One subsystem of 2702.499 (emmamglass/bacterialvaginosis_interactions), a genome-scale metabolic model of Gardnerella vaginalis: 12 reactions and 13 genes.
The model file names no subsystems; reactions are grouped by the subsystem or pathway that their identifiers have in BiGG, VMH, KEGG or MetaCyc, so a group may be only a fragment of its pathway.
Gene identifiers with a prefix, such as gvh:HMPREF9231_0024, appear to be sequence matches in KEGG and can belong to other species.

1. 1,4-alpha-D-Glucan:orthophosphate alpha-D-glucosyltransferase, EC 2.4.1.1
   Amylose + Glucose-1-phosphate <=> Starch + Phosphate  (cytosol)
   Genes: gvh:HMPREF9231_0024 or gvg:HMPREF0421_21288 or cpf:CPF_1087 or gvg:HMPREF0421_20237 or gvh:HMPREF9231_0306 or gvh:HMPREF9231_1311 or gva:HMPREF0424_0610

2. Maltose alpha-D-glucosylmutase, EC 5.4.99.16
   Maltose <=> TRHL  (cytosol)
   Genes: gvg:HMPREF0421_20243

3. Isomaltose 6-alpha-D-glucanohydrolase, EC 3.2.1.10
   Brachiose + H2O <=> beta-D-Glucose + ALPHA-D-GLUCOSE  (cytosol)
   Genes: gvh:HMPREF9231_0082

4. Cellobiose Glucohydrolase, EC 3.2.1.21
   CELB + H2O <=> 2 beta-D-Glucose  (cytosol)
   Genes: now:GBF35_11770

5. maltose glucohydrolase, EC 3.2.1.20
   H2O + Maltose <=> 2 ALPHA-D-GLUCOSE  (cytosol)
   Genes: gwc:GWCH70_0704

6. R06088, EC 3.2.1.20, 3.2.1.26, 3.2.1.48
   H2O + Sucrose <=> ALPHA-D-GLUCOSE + FRUCTOSE  (cytosol)
   Genes: gwc:GWCH70_0704

7. Hexokinase, EC 2.7.1.1, 2.7.1.4
   FRUCTOSE + ATP <=> ADP + H+ + 6-O-phosphonato-beta-D-fructofuranose  (cytosol)
   Genes: gvh:HMPREF9231_0350

8. beta-D-Glucose 1-phosphate 1,6-phosphomutase, EC 5.4.2.6
   beta-D-Glucose 1-phosphate <=> beta-D-Glucose 6-phosphate  (cytosol)
   Genes: aarg:Aargi30884_05980

9. D-Glucoside glucohydrolase, EC 3.2.1.21
   D-Glucoside + H2O <=> ROH + D-Glucose  (cytosol)
   Genes: now:GBF35_11770

10. 1,4-beta-D-Glucan glucohydrolase, EC 3.2.1.74
   Celloheptaose + H2O <=> Cellohexaose + D-Glucose  (cytosol)

11. 1,4-beta-D-Glucan glucohydrolase, EC 3.2.1.74
   Cellopentaose + H2O <=> D-Glucose + Cellotetraose  (cytosol)

12. 1,4-beta-D-Glucan glucohydrolase, EC 3.2.1.74
   H2O + Cellohexaose <=> D-Glucose + Cellopentaose  (cytosol)

Genes: gvh:HMPREF9231_0024, gvg:HMPREF0421_21288, cpf:CPF_1087, gvg:HMPREF0421_20237, gvh:HMPREF9231_0306, gvh:HMPREF9231_1311, gva:HMPREF0424_0610, gvg:HMPREF0421_20243, gvh:HMPREF9231_0082, gvh:HMPREF9231_0350, aarg:Aargi30884_05980, gwc:GWCH70_0704, now:GBF35_11770

Subsystem: Starch and sucrose metabolism